Heparan sulfate degradation in Homo sapiens
Subsystem of Generic genome-scale metabolic model of Homo sapiens (QuantitativeBiology/ai-hackathon-humangem), a genome-scale metabolic model of Homo sapiens. It holds 30 reactions and 13 genes.

1. heparanase (heparan sulfate proteoglycan), EC 3.2.1.166
   H2O + heparan sulfate proteoglycan → [protein]-L-serine + heparan sulfate, free chain  (lysosome)
   Genes: HPSE2 or HPSE
   MetaNetX MNXR100738

2. glucosamine (N-acetyl)-6-sulfatase (heparan sulfate, free chain), EC 3.1.6.14
   H2O + heparan sulfate, free chain → H+ + heparan sulfate, degradation product 1 + sulfate  (lysosome)
   Genes: GNS
   MetaNetX MNXR104219

3. N-sulfoglucosamine sulfohydrolase (heparan sulfate, degradation product 1), EC 3.10.1.1
   H2O + heparan sulfate, degradation product 1 → H+ + heparan sulfate, degradation product 2 + sulfate  (lysosome)
   Genes: SGSH
   MetaNetX MNXR100705

4. heparan-alpha-glucosaminide N-acetyltransferase (acetyl-CoA), EC 2.3.1.78
   acetyl-CoA [cytosol] + heparan sulfate, degradation product 2 [lysosome] → CoA [cytosol] + H+ [lysosome] + heparan sulfate, degradation product 3 [lysosome]
   Genes: HGSNAT
   MetaNetX MNXR100709

5. N-acetyl-alpha-glucosaminidase (heparan sulfate, degradation product 3), EC 3.2.1.50
   H2O + heparan sulfate, degradation product 3 → heparan sulfate, degradation product 4 + N-acetylglucosamine  (lysosome)
   Genes: NAGLU
   MetaNetX MNXR100189

6. alpha-L-iduronidase (heparan sulfate, degradation product 4), EC 3.2.1.76
   H2O + heparan sulfate, degradation product 4 → heparan sulfate, degradation product 5 + L-iduronic acid  (lysosome)
   Genes: IDUA
   MetaNetX MNXR100797

7. glucosamine (N-acetyl)-6-sulfatase (heparan sulfate, degradation product 5), EC 3.1.6.14
   H2O + heparan sulfate, degradation product 5 → H+ + heparan sulfate, degradation product 6 + sulfate  (lysosome)
   Genes: GNS
   MetaNetX MNXR104227

8. N-sulfoglucosamine sulfohydrolase (heparan sulfate, degradation product 6), EC 3.10.1.1
   H2O + heparan sulfate, degradation product 6 → H+ + heparan sulfate, degradation product 7 + sulfate  (lysosome)
   Genes: SGSH
   MetaNetX MNXR100706

9. heparan-alpha-glucosaminide N-acetyltransferase (acetyl-CoA), EC 2.3.1.78
   acetyl-CoA [cytosol] + heparan sulfate, degradation product 7 [lysosome] → CoA [cytosol] + H+ [lysosome] + heparan sulfate, degradation product 8 [lysosome]
   Genes: HGSNAT
   MetaNetX MNXR100710

10. N-acetyl-alpha-glucosaminidase (heparan sulfate, degradation product 8), EC 3.2.1.50
   H2O + heparan sulfate, degradation product 8 → heparan sulfate, degradation product 9 + N-acetylglucosamine  (lysosome)
   Genes: NAGLU
   MetaNetX MNXR100190

11. beta-glucuronidase (heparan sulfate, degradation product 9), EC 3.2.1.31
   H2O + heparan sulfate, degradation product 9 → glucuronate + heparan sulfate, degradation product 10  (lysosome)
   Genes: KL or GUSB
   MetaNetX MNXR100156

12. heparan sulfate, degradation product 10 hydrolysis
   H2O + heparan sulfate, degradation product 10 → H+ + heparan sulfate, degradation product 11 + sulfate  (lysosome)
   MetaNetX MNXR104168

13. glucosamine (N-acetyl)-6-sulfatase (heparan sulfate, degradation product 11), EC 3.1.6.14
   H2O + heparan sulfate, degradation product 11 → H+ + heparan sulfate, degradation product 12 + sulfate  (lysosome)
   Genes: GNS
   MetaNetX MNXR104228

14. N-sulfoglucosamine sulfohydrolase (heparan sulfate, degradation product 12), EC 3.10.1.1
   H2O + heparan sulfate, degradation product 12 → H+ + heparan sulfate, degradation product 13 + sulfate  (lysosome)
   Genes: SGSH
   MetaNetX MNXR100707

15. heparan-alpha-glucosaminide N-acetyltransferase (acetyl-CoA), EC 2.3.1.78
   acetyl-CoA [cytosol] + heparan sulfate, degradation product 13 [lysosome] → CoA [cytosol] + H+ [lysosome] + heparan sulfate, degradation product 14 [lysosome]
   Genes: HGSNAT
   MetaNetX MNXR100711

16. N-acetyl-alpha-glucosaminidase (heparan sulfate, degradation product 14), EC 3.2.1.50
   H2O + heparan sulfate, degradation product 14 → heparan sulfate, degradation product 15 + N-acetylglucosamine  (lysosome)
   Genes: NAGLU
   MetaNetX MNXR100191

17. iduronate 2-sulfatase (heparan sulfate, degradation product 15), EC 3.1.6.13
   H2O + heparan sulfate, degradation product 15 → H+ + heparan sulfate, degradation product 16 + sulfate  (lysosome)
   Genes: IDS
   MetaNetX MNXR104159

18. alpha-L-iduronidase (heparan sulfate, degradation product 16), EC 3.2.1.76
   H2O + heparan sulfate, degradation product 16 → heparan sulfate, degradation product 17 + L-iduronic acid  (lysosome)
   Genes: IDUA
   MetaNetX MNXR100798

19. heparan sulfate, degradation product 17 hydrolysis
   H2O + heparan sulfate, degradation product 17 → H+ + heparan sulfate, degradation product 18 + sulfate  (lysosome)
   MetaNetX MNXR104169

20. N-sulfoglucosamine sulfohydrolase (heparan sulfate, degradation product 18), EC 3.10.1.1
   H2O + heparan sulfate, degradation product 18 → H+ + heparan sulfate, degradation product 19 + sulfate  (lysosome)
   Genes: SGSH
   MetaNetX MNXR100708

21. heparan-alpha-glucosaminide N-acetyltransferase (acetyl-CoA), EC 2.3.1.78
   acetyl-CoA [cytosol] + heparan sulfate, degradation product 19 [lysosome] → CoA [cytosol] + H+ [lysosome] + heparan sulfate, degradation product 20 [lysosome]
   Genes: HGSNAT
   MetaNetX MNXR100712

22. N-acetyl-alpha-glucosaminidase (heparan sulfate, degradation product 20), EC 3.2.1.50
   H2O + heparan sulfate, degradation product 20 → heparan sulfate, degradation product 21 + N-acetylglucosamine  (lysosome)
   Genes: NAGLU
   MetaNetX MNXR100192

23. iduronate 2-sulfatase (heparan sulfate, degradation product 21), EC 3.1.6.13
   H2O + heparan sulfate, degradation product 21 → H+ + heparan sulfate, degradation product 22 + sulfate  (lysosome)
   Genes: IDS
   MetaNetX MNXR104160

24. alpha-L-iduronidase (heparan sulfate, degradation product 22), EC 3.2.1.76
   H2O + heparan sulfate, degradation product 22 → heparan sulfate, degradation product 23 + L-iduronic acid  (lysosome)
   Genes: IDUA
   MetaNetX MNXR100799

25. heparan sulfate, degradation product 23 hydrolysis
   H2O + heparan sulfate, degradation product 23 → H+ + heparan sulfate, degradation product 24 + sulfate  (lysosome)
   MetaNetX MNXR104170

26. N-acetyl-alpha-glucosaminidase (heparan sulfate, degradation product 24), EC 3.2.1.50
   H2O + heparan sulfate, degradation product 24 → heparan sulfate, degradation product 25 + N-acetylglucosamine  (lysosome)
   Genes: NAGLU
   MetaNetX MNXR100193

27. heparan sulfate, degradation product 25 hydrolysis
   3 H2O + heparan sulfate, degradation product 25 → D-xylose + 2 galactose + glucuronate  (lysosome)
   MetaNetX MNXR101071

28. beta-glucuronidase (hyaluronate), EC 3.2.1.31
   H2O + hyaluronate → glucuronate + hyaluronan degradation product 1  (lysosome)
   Genes: KL or GUSB
   MetaNetX MNXR100162

29. beta-N-acetylhexosaminidase (hyaluronan degradation product 1), EC 3.2.1.52
   H2O + hyaluronan degradation product 1 → hyaluronan biosynthesis, precursor 1 + N-acetylglucosamine  (lysosome)
   Genes: HEXB or HEXD or HEXA
   MetaNetX MNXR101827

30. glucuronidase beta (hyaluronan biosynthesis, precursor 1), EC 3.2.1.31
   2 H2O + hyaluronan biosynthesis, precursor 1 → glucuronate + N-acetylglucosamine  (lysosome)
   Genes: GUSB
   MetaNetX MNXR100163